Pathway: Fructose and mannose metabolism - Neorhizobium galegae bv. orientalis HAMBI 540
KEGG pathway ngg00051
Organism: Neorhizobium galegae bv. orientalis HAMBI 540 (Prokaryotes > Bacteria > Alphaproteobacteria > Neorhizobium)
Genes are placed on KEGG's reference pathway by orthology. The organism may not use every step.
Class: Metabolism > Carbohydrate metabolism

GDP-Man biosynthesis, Fru-6P => GDP-Man (module M01000, complete in this genome)
1) D-Fructose 6-phosphate <=> D-Mannose 6-phosphate. D-Mannose 6-phosphate <=> D-Fructose 6-phosphate (R00772, EC 5.3.1.8). Catalysed by mannose-6-phosphate isomerase: RG540_CH29620.
2) D-Mannose 6-phosphate <=> D-Mannose 1-phosphate (R01818, EC 5.4.2.8). Catalysed by phosphomannomutase: RG540_CH43600.
3) D-Mannose 1-phosphate => GDP-mannose. GTP + D-Mannose 1-phosphate <=> Diphosphate + GDP-mannose (R00885, EC 2.7.7.13). Catalysed by mannose-1-phosphate guanylyltransferase: RG540_CH43590.

GDP-L-Fuc biosynthesis, GDP-Man => GDP-L-Fuc (module M01016, complete in this genome)
1) GDP-mannose => GDP-4-dehydro-6-deoxy-D-mannose. GDP-mannose <=> GDP-4-dehydro-6-deoxy-D-mannose + H2O (R00888, EC 4.2.1.47). Catalysed by GDPmannose 4,6-dehydratase: bme9 (RG540_CH11890).
2) GDP-4-dehydro-6-deoxy-D-mannose => GDP-L-fucose. GDP-L-fucose + NADP+ <=> GDP-4-dehydro-6-deoxy-D-mannose + NADPH + H+ (R05692, EC 1.1.1.271). Catalysed by GDP-L-fucose synthase: RG540_CH11900.

Further reactions
D-Fructose => D-Fructose 6-phosphate. ATP + D-Fructose <=> ADP + D-Fructose 6-phosphate (R00760, EC 2.7.1.4). Catalysed by fructokinase: RG540_CH00840.
D-Fructose 6-phosphate <=> D-Fructose 1,6-bisphosphate. Diphosphate + D-Fructose 6-phosphate <=> Orthophosphate + D-Fructose 1,6-bisphosphate (R00764, EC 2.7.1.90). Catalysed by diphosphate-dependent phosphofructokinase: RG540_CH21980.
D-Fructose 1,6-bisphosphate <=> D-Glyceraldehyde 3-phosphate. D-Fructose 1,6-bisphosphate <=> Glycerone phosphate + D-Glyceraldehyde 3-phosphate (R01068, EC 4.1.2.13). Catalysed by fructose-bisphosphate aldolase, class I: RG540_CH30280.
D-Glyceraldehyde 3-phosphate <=> Glycerone phosphate (R01015, EC 5.3.1.1). Catalysed by triosephosphate isomerase (TIM): RG540_PA04020, RG540_CH18540.
D-Fructose 1-phosphate <=> Glycerone phosphate + D-Glyceraldehyde (R02568, EC 4.1.2.13). Catalysed by fructose-bisphosphate aldolase, class I: RG540_CH30280.
D-Mannose => D-Mannose 6-phosphate. Protein N(pi)-phospho-L-histidine + D-Mannose <=> Protein histidine + D-Mannose 6-phosphate (R02630, EC 2.7.1.191). Catalysed by mannose PTS system EIIA component: RG540_CH40720.
L-Rhamnose <=> L-Rhamnulose (R02437, EC 5.3.1.14). Catalysed by L-rhamnose isomerase / sugar isomerase: RG540_CH35020.
alpha-D-Glucose <=> D-Fructose (R00878, EC 5.3.1.5). Catalysed by xylose isomerase: RG540_PA02710, RG540_CH32010.
L-Fucose => L-Fucono-1,5-lactone. L-Fucose + NAD+ <=> L-Fucono-1,5-lactone + NADH + H+ (R08926, EC 1.1.1.122). Catalysed by D-threo-aldose 1-dehydrogenase: RG540_PA05060, RG540_CH27110.
L-Fucono-1,5-lactone => L-Fuconate. L-Fucono-1,5-lactone + H2O <=> L-Fuconate (R10689, EC 3.1.1.120). Catalysed by L-fucono-1,5-lactonase: RG540_PA05050.
L-Fuconate => 2-Dehydro-3-deoxy-L-fuconate. L-Fuconate <=> 2-Dehydro-3-deoxy-L-fuconate + H2O (R03688, EC 4.2.1.68). Catalysed by L-fuconate dehydratase: RG540_PA05010.
2-Dehydro-3-deoxy-L-fuconate => 2,4-Diketo-3-deoxy-L-fuconate. 2-Dehydro-3-deoxy-L-fuconate + NAD+ <=> 2,4-Diketo-3-deoxy-L-fuconate + NADH + H+ (R10690, EC 1.1.1.434). Catalysed by 2-dehydro-3-deoxy-L-fuconate 4-dehydrogenase: RG540_PA05020.
Mannitol <=> D-Fructose. Mannitol + NAD+ <=> D-Fructose + NADH + H+ (R00868, EC 1.1.1.67). Catalysed by mannitol 2-dehydrogenase: RG540_CH32360.
D-Mannitol 1-phosphate <=> Mannitol. D-Mannitol 1-phosphate + H2O <=> Mannitol + Orthophosphate (R02167, EC 3.1.3.22). Catalysed by mannitol-1-/sugar-/sorbitol-6-phosphatase: RG540_CH20640.

Modules complete in this genome
GDP-L-Fuc biosynthesis, GDP-Man => GDP-L-Fuc (M01016)
GDP-Man biosynthesis, Fru-6P => GDP-Man (M01000)
